ML_bin_5_pep (JianfengLiu1/Biohydrogen_GEMs_iMeta): Reactions with no subsystem
Organism: an organism or community that the file does not name
10 reactions and 3 genes.

1. Phosphomethylpyrimidine synthase
   5-amino-1-(5-phospho-D-ribosyl)imidazole + S-Adenosyl-L-methionine → 4-Amino-2-methyl-5-phosphomethylpyrimidine + Carbon monoxide + 5'-Deoxyadenosine + Formate + H+ + L-Methionine  (cytosol)
   Genes: ML_bin_5_GM001180

2. 4-amino-5-hydroxymethyl-2-methylpyrimidine 5-phosphotransferase (ATP)
   4-Amino-2-methyl-5-phosphomethylpyrimidine + ATP → 2-Methyl-4-amino-5-hydroxymethylpyrimidine diphosphate + ADP + H+  (cytosol)

3. Biomass reaction
   0.000223 10-Formyltetrahydrofolate + 0.513689 L-Alanine + 0.000223 S-Adenosyl-L-methionine + 0.295792 L-Arginine + 0.241055 L-Asparagine + 0.241055 L-Aspartate + 54.1248 ATP + 0.005205 Calcium + 0.005205 Chloride + 0.000576 Coenzyme A + 0.0001 Co2+ + 0.133508 CTP + 0.000709 Copper + 0.09158 L-Cysteine + 0.026166 DATP + 0.027017 DCTP + 0.027017 DGTP + 0.026166 DTTP + 0.000223 Flavin adenine dinucleotide oxidized + 0.006715 Fe2+ + 0.007808 Iron (Fe3+) + 0.26316 L-Glutamine + 0.26316 L-Glutamate + 0.612638 Glycine + 0.215096 GTP + 48.6015 H2O + 0.094738 L-Histidine + 0.290529 L-Isoleucine + 0.195193 Potassium + 0.450531 L-Leucine + 0.343161 L-Lysine + 0.153686 L-Methionine + 0.008675 Magnesium + 0.000223 5,10-Methylenetetrahydrofolate + 0.000691 Manganese + 0.0001 Menaquinol 8 + 0.001831 Nicotinamide adenine dinucleotide + 0.000447 Nicotinamide adenine dinucleotide phosphate + 0.185265 L-Phenylalanine + 0.221055 L-Proline + 0.000223 Pyridoxal 5'-phosphate + 0.000223 Riboflavin C17H20N4O6 + 0.215792 L-Serine + 0.004338 Sulfate + 0.000223 5,6,7,8-Tetrahydrofolate + 0.000223 Thiamine diphosphate + 0.253687 L-Threonine + 0.056843 L-Tryptophan + 0.137896 L-Tyrosine + 0.1 Undecaprenyl-diphospho-N-acetylmuramoyl-(N-acetylglucosamine)-L-ala-D-glu-meso-2,6-diaminopimeloyl-D-ala-D-ala + 0.144104 UTP + 0.423162 L-Valine + 0.000341 Zinc → 53.95 ADP + 53.95 H+ + 53.9457 Phosphate + 0.773903 Diphosphate  (cytosol)

4. L-alanine dehydrogenase
   2 H+ + Nicotinamide adenine dinucleotide - reduced + Ammonia + Pyruvate → L-Alanine + H2O + Nicotinamide adenine dinucleotide  (cytosol)
   Genes: ML_bin_5_GM002122

5. 1 4 dihydroxy 2 naphthoate octaprenyltransferase
   1,4-Dihydroxy-2-naphthoate + Nicotinamide adenine dinucleotide + All-trans-Octaprenyl diphosphate → 2-Demethylmenaquinone 8 + CO2 + Nicotinamide adenine dinucleotide - reduced + Diphosphate  (cytosol)

6. Glutamine synthetase
   ATP + L-Glutamate + Ammonia → ADP + L-Glutamine + Phosphate  (cytosol)
   Genes: ML_bin_5_GM000618

7. Glycine oxidoreductase (NADH)
   Glyoxylate + 2 H+ + Nicotinamide adenine dinucleotide - reduced + Ammonia → Glycine + H2O + Nicotinamide adenine dinucleotide  (cytosol)
   Genes: ML_bin_5_GM002122

8. Urease
   H2O + Urea → CO2 + 2 Ammonia  (cytosol)

9. NADH
   Nicotinamide adenine dinucleotide - reduced ⇌ Nicotinamide adenine dinucleotide  (cytosol)

10. NADPH
   Nicotinamide adenine dinucleotide phosphate - reduced ⇌ Nicotinamide adenine dinucleotide phosphate  (cytosol)